Nitrogen metabolism - Klebsiella pneumoniae subsp. pneumoniae 1084 (serotype K1)
KEGG pathway kpp00910
Organism: Klebsiella pneumoniae subsp. pneumoniae 1084 (serotype K1) (Prokaryotes > Bacteria > Enterobacteria > Klebsiella)
The steps and any description are KEGG's general ones. This genome's genes are matched to them by orthology.
Class: Metabolism > Energy metabolism

The biological process of the nitrogen cycle is a complex interplay among different microorganisms catalyzing different reactions, where nitrogen is found in various oxidation states ranging from +5 in nitrate to -3 in ammonia. The core nitrogen cycle involves four reduction pathways and two oxidation pathways. Nitrogen fixation is the process of reducing atmospheric molecular nitrogen to ammonia, a biologically useful reduced form incorporated into amino acids and other vital compounds. The ability of fixing atmospheric nitrogen by the nitrogenase enzyme complex is present in restricted prokaryotes (diazotrophs). The other reduction pathways are assimilatory nitrate reduction and dissimilatory nitrate reduction both for conversion to ammonia, and denitrification. Denitrification is a respiration in which nitrate or nitrite is reduced as a terminal electron acceptor under low oxygen or anoxic conditions, producing gaseous nitrogen compounds (N2, NO and N2O) to the atmosphere. The two oxidation pathways are nitrification and anaerobic ammonium oxidation (anammox). Nitrification is the oxidation of ammonia (NH3) with oxygen into nitrite followed by the oxidation of nitrite into nitrate. The first step is performed by ammonia-oxidizing microorganisms (e.g., Nitrosomonas and Nitrosococcus) and the second step by nitrite-oxidizing microorganisms (e.g., Nitrobacter). Anammox is a biochemical process of oxidizing ammonium (NH4+) into dinitrogen gas (N2) using nitrite as an electron acceptor. It occurs in the anammoxosome, a membrane bound compartment inside the cytoplasm, of anammox bacteria (e.g., Planctomycetes).

Assimilatory nitrate reduction, nitrate => ammonia (module M00531, complete in this genome):
(1) Nitrate <=> Nitrite. Nitrite + Acceptor + H2O <=> Nitrate + Reduced acceptor (R00798, EC 1.7.99.-). Catalysed by nitrate reductase / nitrite oxidoreductase, alpha subunit: A79E_2023, A79E_2365; nitrate reductase / nitrite oxidoreductase, beta subunit: A79E_2024, A79E_2364; assimilatory nitrate reductase catalytic subunit: A79E_2017; nitrate reductase gamma subunit: A79E_2026, A79E_2362.
(2) Nitrite => Ammonia. Ammonia + 3 NAD+ + 2 H2O <=> Nitrite + 3 NADH + 3 H+ (R00787, EC 1.7.1.15, 1.7.1.4). Catalysed by nitrite reductase [NAD(P)H]: A79E_2016; nitrite reductase (NADH) large subunit: A79E_0359; nitrite reductase (NADH) small subunit: A79E_0358. Alternatively: Ammonia + 3 NADP+ + 2 H2O <=> Nitrite + 3 NADPH + 3 H+ (R00789, EC 1.7.1.4). Catalysed by nitrite reductase [NAD(P)H]: A79E_2016.

Further reactions:
- Nitrate => Nitrite. Nitrate + Hydroquinone <=> Nitrite + Quinone + H2O (R09497, EC 1.7.5.1). Catalysed by nitrate reductase / nitrite oxidoreductase, alpha subunit: A79E_2023, A79E_2365; nitrate reductase / nitrite oxidoreductase, beta subunit: A79E_2024, A79E_2364; nitrate reductase gamma subunit: A79E_2026, A79E_2362.
- Carbamoyl phosphate => Carbamate. ATP + Carbamate <=> ADP + Carbamoyl phosphate (R01395, EC 2.7.2.2). Catalysed by carbamate kinase: A79E_3786.
- Ammonia => L-Glutamine. ATP + L-Glutamate + Ammonia <=> ADP + Orthophosphate + L-Glutamine (R00253, EC 6.3.1.2). Catalysed by glutamine synthetase: A79E_5011.
- L-Glutamate <=> Ammonia. L-Glutamate + NAD+ + H2O <=> 2-Oxoglutarate + Ammonia + NADH + H+ (R00243, EC 1.4.1.3). Catalysed by glutamate dehydrogenase (NAD(P)+): A79E_2747.
- L-Glutamate <=> Ammonia. L-Glutamate + NADP+ + H2O <=> 2-Oxoglutarate + Ammonia + NADPH + H+ (R00248, EC 1.4.1.13, 1.4.1.3, 1.4.1.4). Catalysed by glutamate dehydrogenase (NAD(P)+): A79E_2747; glutamate dehydrogenase (NADP+): A79E_2977; glutamate synthase (NADPH) large chain: A79E_0489; glutamate synthase (NADPH) small chain: A79E_0488.
- L-Glutamine => L-Glutamate. 2 L-Glutamate + NADP+ <=> L-Glutamine + 2-Oxoglutarate + NADPH + H+ (R00114, EC 1.4.1.13). Catalysed by glutamate synthase (NADPH) large chain: A79E_0489; glutamate synthase (NADPH) small chain: A79E_0488.
- CO2 => HCO3-. HCO3- + H+ <=> CO2 + H2O (R10092, EC 4.2.1.1). Catalysed by carbonic anhydrase: A79E_2233, A79E_4511, A79E_4162.
- Hydroxylamine => Ammonia. Ammonia + NAD+ + H2O <=> Hydroxylamine + NADH + H+ (R00143, EC 1.7.99.1). Catalysed by hydroxylamine reductase: A79E_3333.
- 2-Nitropropane => Nitrite. Ethylnitronate + Oxygen + Reduced FMN <=> Acetaldehyde + Nitrite + FMN + H2O (R00025, EC 1.13.12.16). Catalysed by nitronate monooxygenase: A79E_2576.

Other genes on the map:
- A79E_2366: Nitrate/nitrite transporter [K02575]
- A79E_2021: Nitrate/nitrite transporter [K02575]
- A79E_2013: Nitrate ABC transporter, nitrate-binding protein [K15576]
- A79E_2014: Nitrate ABC transporter, permease protein [K15577]
- A79E_2015: Nitrate ABC transporter, ATP-binding protein [K15578; EC 7.3.2.4]

Modules complete in this genome:
- Assimilatory nitrate reduction, nitrate => ammonia (M00531)
- Dissimilatory nitrate reduction, nitrate => ammonia (M00530)
